One subsystem of blankName (saracardoso/Metabolic_Models), a genome-scale metabolic model of Homo sapiens: 6 reactions and 3 genes.

1. Phenylalanine Transaminase, Mitochondrial, EC 2.6.1.58
   AKG + phenylalanine ⇌ glutamate + phenylpyruvate  (mitochondria)
   Genes: GOT2 or TAT

2. Formation of Phenyl-Lactate, EC 1.1.1.28
   NAD+ + Phenyllactate → H+ + NADH + phenylpyruvate  (cytosol) Closed in the default model.

3. Hydroxylation of 3- (3-Hydroxyphenyl)Propionate, EC 3.1.1.4
   H+ + NADPH + O2 + 3-(3-Hydroxy-Phenyl)Propionate → H2O + NADP+ + 3-(3-Hydroxy-Phenyl)Propionate Hydroxy Derivative  (cytosol)
   Evidence: PMID 11375750

4. Glucuronidation of 3- (3-Hydroxyphenyl)Propionate Hydroxy Derivative
   UDP-glucuronate + 3-(3-Hydroxy-Phenyl)Propionate Hydroxy Derivative → H+ + UDP + 3-(3-Hydroxy-Phenyl)Propionate Hydroxy Derivative Glucuronide  (cytosol)
   Evidence: PMID 11375750

5. Phenylacetate Coenzyme A Ligase, Mitochondrial
   ATP + CoA + phenylacetate → AMP + PPi + phenylacetyl-CoA  (mitochondria) Closed in the default model.

6. Glycine-N-Acetyltransferase
   glycine + phenylacetyl-CoA → CoA + H+ + phenylacetylglycine  (mitochondria)
   Genes: GLYAT
   Evidence: PMID 18854818, 21591676 Closed in the default model.

Subsystem: Phenylalanine metabolism